Nucleotide interconversion in Enterococcus faecalis str C 19315 led 1b pp SCV
Subsystem of AGORA2 Enterococcus faecalis str C 19315 led 1b pp SCV, a genome-scale metabolic model of Enterococcus faecalis str C 19315 led 1b pp SCV, version 2.01. It holds 70 reactions and 35 genes.

- 2,3-cyclic UMP(1-) + H2O → 3-UMP(2-) + H+ in the cytosol. 2,3-Cyclic UMP 3-nucleotidohydrolase (EC 3.1.4.16), encoded by Q9E_RS18420 or Q9E_RS16465. MetaNetX MNXR34.
- 2,3-Cyclic CMP + H2O → 3-cmp + H+ in the cytosol. 2,3-Cyclic CMP 3-nucleotidohydrolase (EC 3.1.4.16), encoded by Q9E_RS16465 or Q9E_RS18420. MetaNetX MNXR35.
- 2,3-Cyclic AMP + H2O → 3-AMP(2-) + H+ in the cytosol. 2,3-Cyclic AMP 3-nucleotidohydrolase (EC 3.1.4.16), encoded by Q9E_RS18420 or Q9E_RS16465. MetaNetX MNXR36.
- 2,3-Cyclic GMP + H2O → 3-GMP + H+ in the cytosol. 2,3-Cyclic GMP 3-nucleotidohydrolase (EC 3.1.4.16), encoded by Q9E_RS16465 or Q9E_RS18420. MetaNetX MNXR37.
- AMP + ATP ⇌ 2 ADP in the cytosol. Adenylate Kinase (EC 2.7.4.3), encoded by 1151192.3.2971_17.peg. Rhea 12976; KEGG R00127; MetaNetX MNXR95450.
- AMP + triphosphate(5-) ⇌ ADP + Diphosphate in the cytosol. adenylate kinase (Inorganic triphosphate) (EC 2.7.4.3), encoded by Q9E_RS18965. MetaNetX MNXR480.
- AMP + GTP ⇌ ADP + GDP in the cytosol. Adentylate Kinase (GTP) (EC 2.7.4.10, 2.7.4.4), encoded by 1151192.3.2971_17.peg. MetaNetX MNXR95452.
- ATP → 3,5-cyclic AMP(1-) + Diphosphate in the cytosol. Adenylate Cyclase (EC 4.6.1.1), encoded by Q9E_RS11580 or Q9E_RS11580. Rhea 15392; KEGG R00089; MetaNetX MNXR95444.
- ADPribose + H2O → AMP + 2 H+ + alpha-D-Ribose 5-phosphate in the cytosol. ADPribose Diphosphatase (EC 3.6.1.13), encoded by Q9E_RS11705. MetaNetX MNXR95480.
- H2O + adenosine 3,5-bismonophosphate(4-) → AMP + phosphate in the cytosol. 3, 5-Bisphosphate Nucleotidase (EC 3.1.3.7, 3.1.3.97), no gene assigned. Rhea 10043; KEGG R00188; MetaNetX MNXR96321.
- ATP + Cytidine → ADP + CMP + H+ in the cytosol. ATPcytidine 5-Phosphotransferase (EC 2.7.1.213, 2.7.1.48), encoded by Q9E_RS13475. Rhea 24677; KEGG R00513; MetaNetX MNXR97041.
- Cytidine + GTP → CMP + GDP + H+ in the cytosol. cytidine kinase (GTP) (EC 2.7.1.213, 2.7.1.48), encoded by Q9E_RS13475. Rhea 28165; KEGG R00517; MetaNetX MNXR97042.
- ATP + CMP ⇌ ADP + CDP in the cytosol. Cytidylate Kinase (CMP) (EC 2.7.4.14, 2.7.4.25), encoded by Q9E_RS06335. Rhea 11603; KEGG R00512; MetaNetX MNXR97047.
- AMP + CTP ⇌ ADP + CDP in the cytosol. adenylate kinase (CTP), encoded by 1151192.3.2971_17.peg.
- ATP + CDP ⇌ ADP + CTP in the cytosol. Nucleoside-Diphosphate Kinase (ATP:CDP) (EC 2.7.4.6), encoded by Q9E_RS14480. Rhea 25240; KEGG R00570; MetaNetX MNXR101936.
- CTP + Reduced thioredoxin → dCTP + H2O + Oxidized thioredoxin in the cytosol. ribonucleoside-triphosphate reductase (CTP) (EC 1.17.4.2), encoded by Q9E_RS11965. KEGG R02022; MetaNetX MNXR104076.
- AMP + dCTP ⇌ ADP + dCDP in the cytosol. adenylate kinase (dCTP), encoded by 1151192.3.2971_17.peg.
- ATP + dCMP ⇌ ADP + dCDP in the cytosol. Cytidylate Kinase (dCMP) (EC 2.7.4.13, 2.7.4.14, 2.7.4.25), encoded by Q9E_RS06335. Rhea 25097; KEGG R01665; MetaNetX MNXR97053.
- ATP + dCDP ⇌ ADP + dCTP in the cytosol. Nucleoside-Diphosphate Kinase (ATP:dCDP) (EC 2.7.4.6), encoded by Q9E_RS14480. Rhea 27681; KEGG R02326; MetaNetX MNXR101939.
- CDP + Reduced thioredoxin → dCDP + H2O + Oxidized thioredoxin in the cytosol. Ribonucleoside-Diphosphate Reductase (CDP) (EC 1.17.4.1), encoded by Q9E_RS17290 and (Q9E_RS06045 or Q9E_RS17300) and Q9E_RS17295. KEGG R02024; MetaNetX MNXR104064.
- ATP + Deoxyuridine → ADP + dUMP + H+ in the cytosol. Deoxyuridine Kinase (ATP:Deoxyuridine) (EC 2.7.1.145, 2.7.1.21), encoded by Q9E_RS11045. Rhea 28209; KEGG R02099; MetaNetX MNXR97817.
- dUMP + 5,10-Methylenetetrahydrofolate → 7,8-Dihydrofolate + dTMP in the cytosol. Thymidylate Synthase (EC 2.1.1.45), encoded by 1151192.3.480_20.peg. KEGG R02101; MetaNetX MNXR104889.
- ATP + dTMP → ADP + dTDP in the cytosol. DTMP Kinase (EC 2.7.4.12, 2.7.4.13, 2.7.4.9), encoded by Q9E_RS12015. Rhea 13520; KEGG R02094; MetaNetX MNXR97804.
- AMP + dTTP ⇌ ADP + dTDP in the cytosol. adenylate kinase (dTTP), encoded by 1151192.3.2971_17.peg.
- ATP + dTDP ⇌ ADP + dTTP in the cytosol. Nucleoside-Diphosphate Kinase (ATP:dTDP) (EC 2.7.4.6), encoded by Q9E_RS14480. Rhea 27685; KEGG R02093; MetaNetX MNXR101937.
- Deoxyuridine + phosphate ⇌ 2-Deoxy-D-ribose 1-phosphate + uracil in the cytosol. Deoxyuridine Phosphorylase (EC 2.4.2.1, 2.4.2.2, 2.4.2.3, 2.4.2.4), encoded by (Q9E_RS18780 or Q9E_RS18775) or Q9E_RS18720. Rhea 22827; KEGG R02484; MetaNetX MNXR97818.
- H2O + Inosine → Hypoxanthine + D-ribose in the cytosol. Inosine hydrolase (EC 3.2.2.8), encoded by Q9E_RS08790. MetaNetX MNXR69281.
- H2O + Hypoxanthine + NAD+ → H+ + NADH + Xanthine in the cytosol. hypoxanthine dehydrogenase (EC 1.17.1.4), encoded by Q9E_RS11115 or Q9E_RS11115. Rhea 24673; KEGG R01768; MetaNetX MNXR100747.
- phosphate + xanthosine ⇌ alpha-D-Ribose 1-phosphate + Xanthine in the cytosol. Purine-Nucleoside Phosphorylase (Xanthosine) (EC 2.4.2.-, 2.4.2.1), encoded by Q9E_RS18775 or Q9E_RS18780. Rhea 27641; KEGG R02297; MetaNetX MNXR103349.
- Adenosine + phosphate ⇌ Adenine + alpha-D-Ribose 1-phosphate in the cytosol. Purine-Nucleoside Phosphorylase (Adenosine) (EC 2.4.2.1), encoded by Q9E_RS18775 or Q9E_RS18780. Rhea 27645; KEGG R01561; MetaNetX MNXR103343.
- Adenine + H2O + H+ → Hypoxanthine + Ammonium in the cytosol. adenine deaminase (EC 3.5.4.2), encoded by Q9E_RS05120. Rhea 23691; KEGG R01244; MetaNetX MNXR95443.
- ATP + GDP ⇌ ADP + GTP in the cytosol. Nucleoside-Diphosphate Kinase (ATP:GDP) (EC 2.7.4.6), encoded by Q9E_RS14480. Rhea 27689; KEGG R00330; MetaNetX MNXR96119.
- ATP + UDP ⇌ ADP + UTP in the cytosol. Nucleoside-Diphosphate Kinase (ATP:UDP) (EC 2.7.4.6), encoded by 1151192.3.2102_16.peg. Rhea 25101; KEGG R00156; MetaNetX MNXR101935.
- ATP + Ammonium + UTP → ADP + CTP + 2 H+ + phosphate in the cytosol. CTP Synthase (NH3) (EC 6.3.4.2), encoded by Q9E_RS04755. Rhea 16600; KEGG R00571; MetaNetX MNXR96944.
- Cytidine + UTP → CMP + H+ + UDP in the cytosol. UTPcytidine 5-phosphotransferase (EC 2.7.1.48), encoded by Q9E_RS13475. MetaNetX MNXR73672.
- Reduced thioredoxin + UTP → dUTP + H2O + Oxidized thioredoxin in the cytosol. ribonucleoside-triphosphate reductase (UTP) (EC 1.17.4.2), encoded by Q9E_RS11965. KEGG R02023; MetaNetX MNXR104079.
- AMP + dUTP ⇌ ADP + dUDP in the cytosol. adenylate kinase (dUTP), encoded by 1151192.3.2971_17.peg.
- ATP + dUDP ⇌ ADP + dUTP in the cytosol. Nucleoside-Diphosphate Kinase (ATP:dUDP) (EC 2.7.4.6), encoded by Q9E_RS14480. Rhea 28585; KEGG R02331; MetaNetX MNXR101938.
- AMP + UTP ⇌ ADP + UDP in the cytosol. Uridine triphosphate:AMP phosphotransferase (EC 2.7.4.10), encoded by 1151192.3.2971_17.peg. MetaNetX MNXR73615.
- AMP + H2O → Adenosine + phosphate in the cytosol. 5-Nucleotidase (AMP) (EC 3.1.3.5), encoded by Q9E_RS18420. Rhea 29378; KEGG R00183; MetaNetX MNXR102037.
- ADP + Reduced thioredoxin → dADP + H2O + Oxidized thioredoxin in the cytosol. Ribonucleoside-Diphosphate Reductase (ADP) (EC 1.17.4.1), encoded by (Q9E_RS06045 or Q9E_RS17300) and Q9E_RS17295 and Q9E_RS17290. KEGG R02017; MetaNetX MNXR104060.
- AMP + dATP ⇌ ADP + dADP in the cytosol. adenylate kinase (dATP), encoded by 1151192.3.2971_17.peg.
- dATP + GMP ⇌ dADP + GDP in the cytosol. guanylate kinase (GMPdATP) (EC 2.7.4.8), encoded by Q9E_RS11235 or Q9E_RS15570. MetaNetX MNXR69139.
- ATP + dADP ⇌ ADP + dATP in the cytosol. Nucleoside-Diphosphate Kinase (ATP:dADP) (EC 2.7.4.6), encoded by Q9E_RS14480. Rhea 27677; KEGG R01137; MetaNetX MNXR101940.
- ATP + dAMP(2-) ⇌ ADP + dADP in the cytosol. ATP:AMP Phosphotransferase Ec:2.7.4.11, encoded by Q9E_RS18965. MetaNetX MNXR68634.
- GDP + Reduced thioredoxin → dGDP + H2O + Oxidized thioredoxin in the cytosol. Ribonucleoside-Diphosphate Reductase (GDP) (EC 1.17.4.1), encoded by (Q9E_RS17300 or Q9E_RS06045) and Q9E_RS17295 and Q9E_RS17290. KEGG R02019; MetaNetX MNXR104062.
- AMP + dGTP ⇌ ADP + dGDP in the cytosol. adenylate kinase (dGTP), encoded by 1151192.3.2971_17.peg.
- ATP + dGMP ⇌ ADP + dGDP in the cytosol. Deoxyguanylate Kinase (dGMP:ATP) (EC 2.7.4.12, 2.7.4.13, 2.7.4.8), encoded by Q9E_RS15570 or Q9E_RS11235. Rhea 12700; KEGG R02090; MetaNetX MNXR97320.
- ATP + dGDP ⇌ ADP + dGTP in the cytosol. Nucleoside-Diphosphate Kinase (ATP:dGDP) (EC 2.7.4.6), encoded by Q9E_RS14480. Rhea 27693; KEGG R01857; MetaNetX MNXR96118.
- Reduced thioredoxin + UDP → dUDP + H2O + Oxidized thioredoxin in the cytosol. Ribonucleoside-Diphosphate Reductase (UDP) (EC 1.17.4.1), encoded by Q9E_RS17290 and Q9E_RS17295 and (Q9E_RS17300 or Q9E_RS06045). KEGG R02018; MetaNetX MNXR104066.
- ATP + Reduced thioredoxin → dATP + H2O + Oxidized thioredoxin in the cytosol. ribonucleoside-triphosphate reductase (ATP) (EC 1.17.4.2), encoded by Q9E_RS11965. KEGG R02014; MetaNetX MNXR104070.
- GTP + Reduced thioredoxin → dGTP + H2O + Oxidized thioredoxin in the cytosol. ribonucleoside-triphosphate reductase (GTP) (EC 1.17.4.2), encoded by Q9E_RS11965. KEGG R02020; MetaNetX MNXR104073.
- ATP + Thymidine → ADP + dTMP + H+ in the cytosol. Thymidine Kinase (ATP:Thymidine) (EC 2.7.1.145, 2.7.1.21), encoded by Q9E_RS11045. KEGG R01567; MetaNetX MNXR104885.
- ATP + UMP → ADP + UDP in the cytosol. uridylate kinase (UMP) (EC 2.7.4.22), encoded by 1151192.3.1240_15.peg.
- L-aspartate + GTP + IMP → N6-(1,2-Dicarboxyethyl)-AMP + GDP + 2 H+ + phosphate in the cytosol. Adenylosuccinate Synthase (EC 6.3.4.4), encoded by 1151192.3.2818.peg. Rhea 15756; KEGG R01135; MetaNetX MNXR95495.
- Cytidine + ITP(3-) → CMP + H+ + IDP(3-) in the cytosol. ITPcytidine 5-phosphotransferase (EC 2.7.4.14), encoded by Q9E_RS06335. MetaNetX MNXR73711.
- ATP + IDP(3-) ⇌ ADP + ITP(3-) in the cytosol. Nucleoside-Diphosphate Kinase (ATP:IDP) (EC 2.7.4.6), encoded by Q9E_RS14480. Rhea 30350; KEGG R00722; MetaNetX MNXR101941.
- 2-deoxyadenosine + H2O + H+ → Deoxyinosine + Ammonium in the cytosol. Deoxyadenosine Deaminase (EC 3.5.4.4), encoded by Q9E_RS18710. Rhea 28193; KEGG R02556; MetaNetX MNXR97076.
- ATP + 2-deoxyadenosine → ADP + dAMP(2-) + H+ in the cytosol. Deoxyadenosine Kinase (EC 2.7.1.145, 2.7.1.74, 2.7.1.76), encoded by Q9E_RS13080 and Q9E_RS13080. Rhea 23455; KEGG R02089; MetaNetX MNXR97079.
- dAMP(2-) + H2O → 2-deoxyadenosine + phosphate in the cytosol. 5-Nucleotidase (dAMP) (EC 3.1.3.5, 3.1.3.89), encoded by Q9E_RS18420. Rhea 29374; KEGG R02088; MetaNetX MNXR102036.
- ATP + GMP ⇌ ADP + GDP in the cytosol. Guanylate Kinase (GMP:ATP) (EC 2.7.4.8), encoded by Q9E_RS11235 or Q9E_RS15570. Rhea 20783; KEGG R00332; MetaNetX MNXR100144.
- GMP + 2 H+ + NADPH → IMP + NADP+ + Ammonium in the cytosol. GMP Reductase (EC 1.7.1.7), encoded by 1151192.3.1270.peg. Rhea 17188; KEGG R01134; MetaNetX MNXR100382.
- H2O + IMP + NAD+ → H+ + NADH + Xanthosine 5-phosphate in the cytosol. IMP Dehydrogenase (EC 1.1.1.205), encoded by 1151192.3.2917_19.peg or 1151192.3.986_19.peg. Rhea 11711; KEGG R01130; MetaNetX MNXR100830.
- ATP + L-glutamine + H2O + Xanthosine 5-phosphate → AMP + L-glutamate + GMP + 2 H+ + Diphosphate in the cytosol. GMP Synthase (EC 6.3.5.2), encoded by 1151192.3.2765_17.peg. Rhea 11683; KEGG R01231; MetaNetX MNXR100384.
- GMP + H2O → Guanosine + phosphate in the cytosol. 5-Nucleotidase (GMP) (EC 3.1.3.5), encoded by Q9E_RS18420. Rhea 27717; KEGG R01227; MetaNetX MNXR100381.
- Guanosine + H2O → Guanine + D-ribose in the cytosol. Guanosine ribohydrolase (EC 3.2.2.1), encoded by Q9E_RS08790. MetaNetX MNXR69180.
- H2O + Xanthosine 5-phosphate → phosphate + xanthosine in the cytosol. 5-Nucleotidase (XMP) (EC 3.1.3.5), encoded by Q9E_RS18420. Rhea 28533; KEGG R02719; MetaNetX MNXR102029.
- H2O + xanthosine → D-ribose + Xanthine in the cytosol. Xanthosine hydrolase (EC 3.2.2.8), encoded by Q9E_RS08790. MetaNetX MNXR70077.
- dGMP + H2O → Deoxyguanosine + phosphate in the cytosol. 5-Nucleotidase (dGMP) (EC 3.1.3.5, 3.1.3.89), encoded by Q9E_RS18420. Rhea 29382; KEGG R01968; MetaNetX MNXR102038.
- ATP + Deoxyguanosine → ADP + dGMP + H+ in the cytosol. ATP:Deoxyguanosine 5-Phosphotransferase (EC 2.7.1.113), encoded by Q9E_RS13080 and Q9E_RS13080. MetaNetX MNXR1527.

Genes: Q9E_RS18420, Q9E_RS16465, Q9E_RS05120, 1151192.3.2971_17.peg, Q9E_RS18965, Q9E_RS11580, Q9E_RS11705, 1151192.3.2818.peg, Q9E_RS04755, Q9E_RS13475, Q9E_RS06335, Q9E_RS18710, Q9E_RS13080, Q9E_RS15570, Q9E_RS11235, Q9E_RS12015, Q9E_RS11045, Q9E_RS18780, Q9E_RS18775, Q9E_RS18720, 1151192.3.1270.peg, 1151192.3.2765_17.peg, Q9E_RS08790, Q9E_RS11115, 1151192.3.2917_19.peg, 1151192.3.986_19.peg, Q9E_RS14480, 1151192.3.2102_16.peg, Q9E_RS06045, Q9E_RS17300, Q9E_RS17295, Q9E_RS17290, Q9E_RS11965, 1151192.3.480_20.peg, 1151192.3.1240_15.peg